One subsystem of Path2Models BMID000000142725, a genome-scale metabolic model of Haloferax mediterranei (strain ATCC 33500 / DSM 1411 / JCM 8866 / NBRC 14739 / NCIMB 2177 / R-4): 17 reactions and 16 genes.
The model assigns no subsystems; reactions are grouped by the KEGG pathway of their KEGG reaction, so a group may be only a fragment of its pathway. Arrows are two-way because the pipeline did not curate directions.

1. D-fructose-1,6-bisphosphate D-glyceraldehyde-3-phosphate-lyase (glycerone-phosphate-forming), EC 4.1.2.13
   D-fructofuranose 1,6-bisphosphate(4-) ⇌ D-glyceraldehyde 3-phosphate + glycerone phosphate  (intracellular)
   Genes: HFX_RS03625 or fba

2. D-glyceraldehyde-3-phosphate aldose-ketose-isomerase, EC 5.3.1.1
   glycerone phosphate ⇌ D-glyceraldehyde 3-phosphate  (intracellular)
   Genes: tpiA

3. D-glyceraldehyde-3-phosphate:NAD+ oxidoreductase (phosphorylating), EC 1.2.1.12, 1.2.1.13, 1.2.1.59
   H(+) + NADH(2-) + 3-phosphonato-D-glyceroyl phosphate(4-) ⇌ D-glyceraldehyde 3-phosphate + NAD(+) + phosphate  (intracellular)
   Genes: HFX_RS02160 or gap

4. D-glyceraldehyde-3-phosphate:NADP+ oxidoreductase (phosphorylating), EC 1.2.1.13, 1.2.1.59
   H(+) + 3-phosphonato-D-glyceroyl phosphate(4-) + NADPH ⇌ NADP(+) + D-glyceraldehyde 3-phosphate + phosphate  (intracellular)
   Genes: HFX_RS02160 or gap

5. (S)-Malate:NADP+ oxidoreductase(oxaloacetate-decarboxylating), EC 1.1.1.38, 1.1.1.39, 1.1.1.40, 4.1.1.3
   CO(2) + pyruvate + NADPH ⇌ NADP(+) + (S)-malate  (intracellular)
   Genes: HFX_RS11305

6. (S)-malate:NAD+ oxidoreductase, EC 1.1.1.299, 1.1.1.37, 1.1.1.38
   H(+) + NADH(2-) + oxaloacetate ⇌ NAD(+) + (S)-malate  (intracellular)
   Genes: mdh

7. (S)-malate:NAD+ oxidoreductase (decarboxylating), EC 1.1.1.38, 1.1.1.39, 1.1.1.40, 4.1.1.3
   NAD(+) + (S)-malate ⇌ NADH(2-) + CO(2) + pyruvate  (intracellular)
   Genes: HFX_RS11305

8. phosphate:oxaloacetate carboxy-lyase (adding phosphate;phosphoenolpyruvate-forming), EC 4.1.1.31
   H(+) + oxaloacetate + phosphate ⇌ CO(2) + H2O + phosphoenolpyruvate  (intracellular)
   Genes: ppc

9. 3-phospho-D-glycerate carboxy-lyase (dimerizing; D-ribulose-1,5-bisphosphate-forming), EC 4.1.1.39
   2 H(+) + 2 3-phospho-D-glycerate ⇌ D-ribulose 1,5-bisphosphate(4-) + CO(2) + H2O  (intracellular)
   Genes: rbcL

10. ATP:oxaloacetate carboxy-lyase (transphosphorylating;phosphoenolpyruvate-forming), EC 4.1.1.49
   CO(2) + ADP + phosphoenolpyruvate ⇌ ATP + oxaloacetate  (intracellular)
   Genes: ppc

11. L-Aspartate:2-oxoglutarate aminotransferase, EC 2.6.1.1
   oxaloacetate + L-glutamate ⇌ 2-oxoglutarate + L-aspartate(1-)  (intracellular)
   Genes: HFX_RS04730 or HFX_RS08125 or HFX_RS17000

12. L-Alanine:2-oxoglutarate aminotransferase, EC 2.6.1.2
   pyruvate + L-glutamate ⇌ 2-oxoglutarate + L-alanine zwitterion  (intracellular)
   Genes: HFX_RS10090 or HFX_RS04730 or HFX_RS08125 or HFX_RS17000

13. (S)-malate:NADP+ oxidoreductase, EC 1.1.1.299, 1.1.1.82
   H(+) + oxaloacetate + NADPH ⇌ NADP(+) + (S)-malate  (intracellular)
   Genes: mdh

14. Sedoheptulose 1,7-bisphosphate D-glyceraldehyde-3-phosphate-lyase, EC 4.1.2.-, 4.1.2.13
   D-erythrose 4-phosphate(2-) + glycerone phosphate ⇌ sedoheptulose 1,7-bisphosphate(4-)  (intracellular)
   Genes: HFX_RS03625 or fba

15. D-Fructose-1,6-bisphosphate 1-phosphohydrolase, EC 3.1.3.11
   H2O + D-fructofuranose 1,6-bisphosphate(4-) ⇌ beta-D-fructofuranose 6-phosphate(2-) + phosphate  (intracellular)
   Genes: HFX_RS07395

16. ATP:3-phospho-D-glycerate 1-phosphotransferase, EC 2.7.2.3
   3-phosphonato-D-glyceroyl phosphate(4-) + ADP ⇌ 3-phospho-D-glycerate + ATP  (intracellular)
   Genes: HFX_RS02170

17. D-ribose-5-phosphate aldose-ketose-isomerase, EC 5.3.1.20, 5.3.1.6
   D-ribulose 5-phosphate(2-) ⇌ D-ribose 5-phosphate  (intracellular)
   Genes: rpiA

Genes: HFX_RS03625, fba, tpiA, HFX_RS07395, HFX_RS02170, HFX_RS02160, gap, mdh, rpiA, HFX_RS04730, HFX_RS08125, HFX_RS17000, ppc, HFX_RS11305, rbcL, HFX_RS10090

Subsystem: Carbon fixation in photosynthetic organisms